iSSON_1240 (pascalaldo/bigg_models_data): Transport
Organism: an organism or community that the file does not name
25 reactions and 26 genes.
The model file names no subsystems; reactions are grouped by the subsystem or pathway that their identifiers have in BiGG, VMH, KEGG or MetaCyc, so a group may be only a fragment of its pathway.

1. D-lactate transport via diffusion (extracellular to periplasm) (D-LACtex)
   D-Lactate [extracellular space] <=> D-Lactate [periplasm]
   Genes: SSON_0283 or SSON_0932 or SSON_1748 or SSON_2273

2. D-lactate transport via proton symport (periplasm) (D-LACt2pp)
   H+ [periplasm] + D-Lactate [periplasm] <=> H+ [cytosol] + D-Lactate [cytosol]
   Genes: SSON_3802

3. DsbA protein reoxidation reaction (aerobic) (DSBAO1)
   periplasmic protein disulfide isomerase I (reduced) [periplasm] + Ubiquinone-8 [cytosol] => periplasmic protein disulfide isomerase I (oxidized) [periplasm] + Ubiquinol-8 [cytosol]
   Genes: SSON_4032 and SSON_1177

4. DsbA protein reoxidation reaction (anaerobic) (DSBAO2)
   periplasmic protein disulfide isomerase I (reduced) [periplasm] + Menaquinone 8 [cytosol] => periplasmic protein disulfide isomerase I (oxidized) [periplasm] + Menaquinol 8 [cytosol]
   Genes: SSON_4032 and SSON_1177

5. D-glucose transport via diffusion (extracellular to periplasm) irreversible (GLCtexi)
   D-Glucose [extracellular space] => D-Glucose [periplasm]
   Genes: SSON_4214

6. L-lactate transport via diffusion (extracellular to periplasm) (L-LACtex)
   L-Lactate [extracellular space] <=> L-Lactate [periplasm]
   Genes: SSON_0932 or SSON_1748 or SSON_2273 or SSON_0283

7. L-lactate reversible transport via proton symport (periplasm) (L-LACt2rpp)
   H+ [periplasm] + L-Lactate [periplasm] <=> H+ [cytosol] + L-Lactate [cytosol]
   Genes: SSON_3802

8. Enterobactin secretion (ENTERtex)
   Enterochelin [periplasm] + H+ [periplasm] => Enterochelin [extracellular space] + H+ [cytosol]
   Genes: SSON_3173

9. Octadecenoate transport via proton symport (OCDCEAt2pp)
   H+ [periplasm] + octadecenoate (n-C18:1) [periplasm] => H+ [cytosol] + octadecenoate (n-C18:1) [cytosol]
   Genes: SSON_2403

10. betaine (glycine betaine) transport in/out via proton symport (GLYBt6pp)
   Glycine betaine [periplasm] + H+ [periplasm] <=> Glycine betaine [cytosol] + H+ [cytosol]
   Genes: SSON_4286

11. Hexadecanoate transport via proton symport (HDCAt2pp)
   H+ [periplasm] + Hexadecanoate (n-C16:0) [periplasm] => H+ [cytosol] + Hexadecanoate (n-C16:0) [cytosol]
   Genes: SSON_2400

12. 1-deoxy-d-xyluose transport (DXYLUDtex)
   1-deoxy-D-xylulose [extracellular space] <=> 1-deoxy-D-xylulose [periplasm]
   Genes: SSON_0283 or SSON_1748 or SSON_2273

13. Chitobiose transport via PTS (CHITOBpts)
   Chitobiose [periplasm] + Phosphoenolpyruvate [cytosol] => chitobiose-6-phosphate [cytosol] + Pyruvate [cytosol]
   Genes: SSON_1422 and SSON_1420 and SSON_1421 and SSON_2504 and SSON_2505 Closed in the default model.

14. Nicotinamide riboside transport (RNAMtpp)
   N-Ribosylnicotinamide [periplasm] => N-Ribosylnicotinamide [cytosol]
   Genes: SSON_0703

15. Octadecanoate transport via proton symport (OCDCAt2pp)
   H+ [periplasm] + octadecanoate (n-C18:0) [periplasm] => H+ [cytosol] + octadecanoate (n-C18:0) [cytosol]
   Genes: SSON_2403

16. L-gulonate transport (GULNLtex)
   L-gulonate [extracellular space] <=> L-gulonate [periplasm]
   Genes: SSON_0283 or SSON_1748 or SSON_2273

17. Tetradecanoate transport via proton symport (TTDCAt2pp)
   H+ [periplasm] + tetradecanoate (n-C14:0) [periplasm] => H+ [cytosol] + tetradecanoate (n-C14:0) [cytosol]
   Genes: SSON_2404

18. Dodecanoate transport via proton symport (DDCAt2pp)
   Dodecanoate (n-C12:0) [periplasm] + H+ [periplasm] => Dodecanoate (n-C12:0) [cytosol] + H+ [cytosol]
   Genes: SSON_2404

19. myo-inositol transport (INOSTtpp)
   H+ [periplasm] + myo-Inositol [periplasm] => H+ [cytosol] + myo-Inositol [cytosol]

20. tricarballylate transport into periplasm (TCBt2ex)
   tricarballylate [extracellular space] => tricarballylate [periplasm]

21. L-leucine transport in via sodium symport (LEUt4rpp)
   L-Leucine [periplasm] + Sodium [periplasm] <=> L-Leucine [cytosol] + Sodium [cytosol]
   Genes: SSON_0378

22. S Propane 1 2 diol facilitated transport 2 periplasm (12PPDS2tpp)
   (S)-Propane-1,2-diol [periplasm] <=> (S)-Propane-1,2-diol [cytosol]
   Genes: SSON_2057

23. Manganese Mn2 transport via ABC system periplasm (MNabc), EC 3.6.3.35
   ATP [cytosol] + H2O [cytosol] + Mn2+ [periplasm] => ADP [cytosol] + H+ [cytosol] + Mn2+ [cytosol] + Phosphate [cytosol]
   Genes: SSON_1750 and SSON_1751 and SSON_1752 and SSON_1753

24. 4-hydroxy-L-threonine transport (4HTHRtex)
   4-Hydroxy-L-threonine [extracellular space] <=> 4-Hydroxy-L-threonine [periplasm]
   Genes: SSON_0283 or SSON_1748 or SSON_2273

25. agmatine/putrescine antiporter (periplasm) (AGMPTRCtpp)
   Agmatine [periplasm] + Putrescine [cytosol] <=> Agmatine [cytosol] + Putrescine [periplasm]
   Genes: SSON_0527

Genes: SSON_3802, SSON_0283, SSON_0932, SSON_1748, SSON_2273, SSON_4032, SSON_1177, SSON_4214, SSON_3173, SSON_2403, SSON_4286, SSON_2400, SSON_1422, SSON_1420, SSON_1421, SSON_2504, SSON_2505, SSON_0703, SSON_2404, SSON_0378, SSON_2057, SSON_1750, SSON_1751, SSON_1752, SSON_1753, SSON_0527